One subsystem of AGORA2 Escherichia coli P0299917 9, a genome-scale metabolic model of Escherichia coli P0299917 9, version 2.01: 3 reactions and 2 genes.

reaction | equation | compartment | EC | gene rule | PMID
6, 7-Dihydropteridine Reductase | 6,7-dihydrobiopterin + H+ + NADH -> NAD+ + 5,6,7,8-tetrahydrobiopterin | cytosol | 1.5.1.34 | ECP02999179_RS05620 | -
GTP Cyclohydrolase I | GTP + H2O -> 7,8-dihydroneopterin 3-triphosphate(4-) + Formate + H+ | cytosol | 3.5.4.16 | 1116055.3.2963_1.peg | -
NADPH:6, 7-Dihydropteridine Oxidoreductase Ec:1.5.1.34 | 6,7-dihydrobiopterin + H+ + NADPH -> NADP+ + 5,6,7,8-tetrahydrobiopterin | cytosol | - | ECP02999179_RS05620 | -

Subsystem: Tetrahydrobiopterin metabolism